Organism: Bos taurus
Category: Metabolic

Description
A triglyceride (TG, triacylglycerol, TAG, or triacylglyceride) is an ester derived from glycerol and three fatty acids. Triglycerides are the main constituents of body fat in humans and other animals, as well as vegetable fat. They are also present in the blood to enable the bidirectional transference of adipose fat and blood glucose from the liver, and are a major component of human skin oils (Wikipedia). De novo biosynthesis of triglycerides is also known as the phosphatidic acid pathway, and it is mainly associated with the liver and adipose tissue. All membrane-localized enzymes are coloured dark green in the image. First, dihydroxyacetone phosphate (or glycerone phosphate) from glycolysis is used by the cytosolic enzyme glycerol-3-phosphate dehydrogenase [NAD(+)] to synthesize sn-glycerol 3-phosphate. Second, the mitochondrial outer membrane enzyme glycerol-3-phosphate acyltransferase esterifies an acyl-group to the sn-1 position of sn-glycerol 3-phosphate to form 1-acyl-sn-glycerol 3-phosphate (lysophosphatidic acid or LPA). The next three steps are localized to the endoplasmic reticulum membrane. The enzyme 1-acyl-sn-glycerol-3-phosphate acyltransferase converts LPA into phosphatidic acid (1,2-diacyl-sn-glycerol 3-phosphate) by esterifying an acyl-group to the sn-2 position of the glycerol backbone. Next, magnesium-dependent phosphatidate phosphatase catalyzes the conversion of phosphatidic acid into diacylglycerol. Last, the enzyme diacylglycerol O-acyltransferase synthesizes triacylglycerol from diacylglycerol and a fatty acyl-CoA.

Proteins
Glycerol-3-phosphate dehydrogenase [NAD(+)], cytoplasmic (GPD1, Q5EA88); Dihydroxyacetone phosphate acyltransferase (GNPAT, A4IF87); Lipin 1 (LPIN1, E1BPE8); Diacylglycerol O-acyltransferase 1 (DGAT1, Q8MK44); 1-acyl-sn-glycerol-3-phosphate acyltransferase alpha (AGPAT1, Q95JH2)

Metabolites
Anteisoheptadecanoyl-CoA; Coenzyme A; DG(20:0/a-17:0/0:0); Dihydroxyacetone phosphate; Eicosanoyl-CoA; Glycerol 3-phosphate; Hydrogen Ion; Isopentadecanoyl-CoA; LPA(20:0/0:0); NAD; NADH; PA(20:0/a-17:0); Phosphate; TG(20:0/a-17:0/i-15:0); Water

Steps
1. NADH + Dihydroxyacetone phosphate + Hydrogen Ion => NAD + Glycerol 3-phosphate; catalysed by Glycerol-3-phosphate dehydrogenase [NAD(+)], cytoplasmic (GPD1)
2. Eicosanoyl-CoA + Glycerol 3-phosphate => Coenzyme A + LPA(20:0/0:0); catalysed by Dihydroxyacetone phosphate acyltransferase (GNPAT)
3. Transport: LPA(20:0/0:0) [Mitochondrial Outer Membrane] => LPA(20:0/0:0) [Endoplasmic Reticulum Membrane]
4. Anteisoheptadecanoyl-CoA + LPA(20:0/0:0) => Coenzyme A + PA(20:0/a-17:0); catalysed by 1-acyl-sn-glycerol-3-phosphate acyltransferase alpha (AGPAT1)
5. Water + PA(20:0/a-17:0) => DG(20:0/a-17:0/0:0) + Phosphate; catalysed by Lipin 1 (LPIN1)
6. Isopentadecanoyl-CoA + DG(20:0/a-17:0/0:0) => Coenzyme A + TG(20:0/a-17:0/i-15:0); catalysed by Diacylglycerol O-acyltransferase 1 (DGAT1)

Linked pathways
Glycolysis via Dihydroxyacetone phosphate

Pathway: De Novo Triacylglycerol Biosynthesis TG(20:0/a-17:0/i-15:0) (SMP0109321, PW110364)